ATP-driven transport in an organism or community that the file does not name
Subsystem of SRR9220490.asm1 (Gibbons-Lab/2021_microbiome_course_data), a genome-scale metabolic model of an organism or community that the file does not name. It holds 13 reactions and 17 genes.
The model file names no subsystems; reactions are grouped by the subsystem or pathway that their identifiers have in BiGG, VMH, KEGG or MetaCyc, so a group may be only a fragment of its pathway.

- L-Arginine [extracellular space] + ATP [cytosol] + H2O [cytosol] => ADP [cytosol] + L-Arginine [cytosol] + H+ [cytosol] + Phosphate [cytosol]. L-arginine transport via ABC system (EC 3.6.3.21), encoded by k141_38_86 or k141_68_14 or k141_68_15 or k141_94_172 or (k141_94_171 and k141_94_172) or (k141_68_15 and k141_94_170 and k141_94_172).
- L-Asparagine [extracellular space] + ATP [cytosol] + H2O [cytosol] => ADP [cytosol] + L-Asparagine [cytosol] + H+ [cytosol] + Phosphate [cytosol]. L-asparagine transport via ABC system, encoded by k141_38_86 or k141_68_14 or k141_68_15 or k141_94_172.
- ATP [cytosol] + Glycine [extracellular space] + H2O [cytosol] => ADP [cytosol] + Glycine [cytosol] + H+ [cytosol] + Phosphate [cytosol]. Glycine transport via ABC system, encoded by k141_38_86 or k141_68_14 or k141_68_15 or k141_94_172.
- ATP [cytosol] + H2O [cytosol] + L-Lysine [extracellular space] => ADP [cytosol] + H+ [cytosol] + L-Lysine [cytosol] + Phosphate [cytosol]. L-lysine transport via ABC system (EC 3.6.3.21), encoded by k141_38_86 or k141_68_14 or k141_68_15 or k141_94_172.
- ATP [cytosol] + H2O [cytosol] + Sodium [extracellular space] => ADP [cytosol] + H+ [cytosol] + Sodium [cytosol] + Phosphate [cytosol]. NAabc, encoded by k141_94_188.
- ATP [cytosol] + H2O [cytosol] + Nitrate [extracellular space] => ADP [cytosol] + H+ [cytosol] + Nitrate [cytosol] + Phosphate [cytosol]. NO3abc, encoded by k141_38_86 or k141_83_6.
- ATP [cytosol] + H2O [cytosol] + L-Phenylalanine [extracellular space] => ADP [cytosol] + H+ [cytosol] + L-Phenylalanine [cytosol] + Phosphate [cytosol]. PHEabc, encoded by k141_38_86 or k141_68_14 or k141_68_15 or k141_94_172.
- ATP [cytosol] + H2O [cytosol] + Phosphonate [extracellular space] => ADP [cytosol] + H+ [cytosol] + Phosphate [cytosol] + Phosphonate [cytosol]. PPATabc, encoded by k141_159_45 or k141_159_46.
- ATP [cytosol] + H2O [cytosol] + Raffinose [extracellular space] => ADP [cytosol] + H+ [cytosol] + Phosphate [cytosol] + Raffinose [cytosol]. Raffinose transport via ABC system (import), encoded by k141_159_104 and k141_159_105 and k141_159_106.
- ATP [cytosol] + H2O [cytosol] + L-Serine [extracellular space] => ADP [cytosol] + H+ [cytosol] + Phosphate [cytosol] + L-Serine [cytosol]. L-serine transport via ABC system, encoded by k141_38_86 or k141_68_14 or k141_68_15 or k141_94_172.
- ATP [cytosol] + H2O [cytosol] + L-Threonine [extracellular space] => ADP [cytosol] + H+ [cytosol] + Phosphate [cytosol] + L-Threonine [cytosol]. L-threonine transport via ABC system, encoded by k141_38_86 or k141_68_14 or k141_68_15 or k141_94_172 or (k141_125_117 and k141_125_118 and k141_125_119 and k141_125_120).
- ATP [cytosol] + H2O [cytosol] + L-Tryptophan [extracellular space] => ADP [cytosol] + H+ [cytosol] + Phosphate [cytosol] + L-Tryptophan [cytosol]. TRPabc, encoded by k141_38_86 or k141_68_14 or k141_68_15 or k141_94_172.
- ATP [cytosol] + H2O [cytosol] + L-Tyrosine [extracellular space] => ADP [cytosol] + H+ [cytosol] + Phosphate [cytosol] + L-Tyrosine [cytosol]. TYRabc, encoded by k141_38_86 or k141_68_14 or k141_68_15 or k141_94_172.

Genes: k141_38_86, k141_68_14, k141_68_15, k141_94_172, k141_94_171, k141_94_170, k141_94_188, k141_83_6, k141_159_45, k141_159_46, k141_159_104, k141_159_105, k141_159_106, k141_125_117, k141_125_118, k141_125_119, k141_125_120